# De Novo Triacylglycerol Biosynthesis TG(i-20:0/i-15:0/15:0) (SMP0040450, PW041354)

Organism: Homo sapiens
Category: Metabolic

## Description
A triglyceride (TG, triacylglycerol, TAG, or triacylglyceride) is an ester derived from glycerol and three fatty acids. Triglycerides are the main constituents of body fat in humans and other animals, as well as vegetable fat. They are also present in the blood to enable the bidirectional transference of adipose fat and blood glucose from the liver, and are a major component of human skin oils. (Wikipedia) De novo biosynthesis of triglycerides is also known as the phosphatidic acid pathway, and it is mainly associated with the liver and adipose tissue. All membrane-localized enzymes are coloured dark green in the image. First, dihydroxyacetone phosphate (or glycerone phosphate) from glycolysis is used by the cytosolic enzyme glycerol-3-phosphate dehydrogenase [NAD(+)] to synthesize sn-glycerol 3-phosphate. Second, the mitochondrial outer membrane enzyme glycerol-3-phosphate acyltransferase esterifies an acyl-group to the sn-1 position of sn-glycerol 3-phosphate to form 1-acyl-sn-glycerol 3-phosphate (lysophosphatidic acid or LPA). The next three steps are localized to the endoplasmic reticulum membrane. The enzyme 1-acyl-sn-glycerol-3-phosphate acyltransferase converts LPA into phosphatidic acid (1,2-diacyl-sn-glycerol 3-phosphate) by esterifying an acyl-group to the sn-2 position of the glycerol backbone. Next, magnesium-dependent phosphatidate phosphatase catalyzes the conversion of phosphatidic acid into diacylglycerol. Last, the enzyme diacylglycerol O-acyltransferase synthesizes triacylglycerol from diacylglycerol and a fatty acyl-CoA.

## Reactions
1. NADH + Dihydroxyacetone phosphate + Hydrogen Ion => NAD + Glycerol 3-phosphate; enzyme: Glycerol-3-phosphate dehydrogenase [NAD(+)], cytoplasmic (GPD1)
2. Isoeicosanoyl-CoA + Glycerol 3-phosphate => Coenzyme A + LPA(i-20:0/0:0); enzyme: Glycerol-3-phosphate acyltransferase 1, mitochondrial (GPAM)
3. LPA(i-20:0/0:0) + Isopentadecanoyl-CoA => Coenzyme A + PA(i-20:0/i-15:0); enzyme: 1-acyl-sn-glycerol-3-phosphate acyltransferase alpha (AGPAT1)
4. Water + PA(i-20:0/i-15:0) => DG(i-20:0/i-15:0/0:0) + Phosphate; enzyme: Phosphatidate phosphatase LPIN1 (LPIN1)
5. DG(i-20:0/i-15:0/0:0) + Pentadecanoyl-CoA => Coenzyme A + TG(i-20:0/i-15:0/15:0); enzyme: Diacylglycerol O-acyltransferase 1 (DGAT1)

## Linked pathways
Glycolysis via Dihydroxyacetone phosphate

## Proteins
Glycerol-3-phosphate acyltransferase 1, mitochondrial (GPAM, Q9HCL2); Glycerol-3-phosphate dehydrogenase [NAD(+)], cytoplasmic (GPD1, P21695); 1-acyl-sn-glycerol-3-phosphate acyltransferase alpha (AGPAT1, Q99943); Diacylglycerol O-acyltransferase 1 (DGAT1, O75907); Phosphatidate phosphatase LPIN1 (LPIN1, Q14693)

## Metabolites
Coenzyme A; DG(i-20:0/i-15:0/0:0); Dihydroxyacetone phosphate; Glycerol 3-phosphate; Hydrogen Ion; Isoeicosanoyl-CoA; Isopentadecanoyl-CoA; LPA(i-20:0/0:0); NAD; NADH; PA(i-20:0/i-15:0); Pentadecanoyl-CoA; Phosphate; TG(i-20:0/i-15:0/15:0); Water

## References
PMID 18238778, PMID 21873652, PMID 16214399, PMID 8944226, PMID 24549054, PMID 7772607, PMID 14702039, PMID 17974005